A KEGG organism pathway
Organism: Vibrio qinghaiensis (Prokaryotes > Bacteria > other Gammaproteobacteria > Vibrio) (part 1 of 8)
The steps and any description are KEGG's general ones. This genome's genes are matched to them by orthology.

## Reaction sequence 1
1) Acetyl-[acyl-carrier protein] + Malonyl-[acyl-carrier protein] <=> Acetoacetyl-[acp]. Acetyl-[acyl-carrier protein] + Malonyl-[acyl-carrier protein] <=> Acetoacetyl-[acp] + CO2 + Acyl-carrier protein (R04355, EC 2.3.1.179, 2.3.1.41). Catalysed by 3-oxoacyl-[acyl-carrier-protein] synthase I: CCZ37_09155; 3-oxoacyl-[acyl-carrier-protein] synthase II: CCZ37_08720.
2) Acetoacetyl-[acp] <=> (3R)-3-Hydroxybutanoyl-[acyl-carrier protein]. (3R)-3-Hydroxybutanoyl-[acyl-carrier protein] + NADP+ <=> Acetoacetyl-[acp] + NADPH + H+ (R04533, EC 1.1.1.100). Catalysed by 3-oxoacyl-[acyl-carrier protein] reductase: fabG (CCZ37_08730).
3) (3R)-3-Hydroxybutanoyl-[acyl-carrier protein] <=> But-2-enoyl-[acyl-carrier protein]. (3R)-3-Hydroxybutanoyl-[acyl-carrier protein] <=> But-2-enoyl-[acyl-carrier protein] + H2O (R04428, EC 4.2.1.59). Catalysed by 3-hydroxyacyl-[acyl-carrier protein] dehydratase / trans-2-decenoyl-[acyl-carrier protein] isomerase: CCZ37_06360; 3-hydroxyacyl-[acyl-carrier-protein] dehydratase: fabZ (CCZ37_09855).
4) But-2-enoyl-[acyl-carrier protein] <=> Butyryl-[acp]. Butyryl-[acp] + NAD+ <=> But-2-enoyl-[acyl-carrier protein] + NADH + H+ (R04429, EC 1.3.1.9). Catalysed by enoyl-[acyl-carrier protein] reductase / trans-2-enoyl-CoA reductase (NAD+): CCZ37_05155, CCZ37_14925.
5) Butyryl-[acp] + Malonyl-[acyl-carrier protein] <=> 3-Oxohexanoyl-[acp]. Butyryl-[acp] + Malonyl-[acyl-carrier protein] <=> 3-Oxohexanoyl-[acp] + CO2 + Acyl-carrier protein (R04952, EC 2.3.1.179, 2.3.1.41). Catalysed by 3-oxoacyl-[acyl-carrier-protein] synthase I: CCZ37_09155; 3-oxoacyl-[acyl-carrier-protein] synthase II: CCZ37_08720.
6) 3-Oxohexanoyl-[acp] <=> (3R)-3-Hydroxyhexanoyl-[acyl-carrier protein]. (3R)-3-Hydroxyhexanoyl-[acyl-carrier protein] + NADP+ <=> 3-Oxohexanoyl-[acp] + NADPH + H+ (R04953, EC 1.1.1.100). Catalysed by 3-oxoacyl-[acyl-carrier protein] reductase: fabG.
7) (3R)-3-Hydroxyhexanoyl-[acyl-carrier protein] <=> trans-Hex-2-enoyl-[acp]. (3R)-3-Hydroxyhexanoyl-[acyl-carrier protein] <=> trans-Hex-2-enoyl-[acp] + H2O (R04954, EC 4.2.1.59). Catalysed by 3-hydroxyacyl-[acyl-carrier protein] dehydratase / trans-2-decenoyl-[acyl-carrier protein] isomerase: CCZ37_06360; 3-hydroxyacyl-[acyl-carrier-protein] dehydratase: fabZ.
8) trans-Hex-2-enoyl-[acp] <=> Hexanoyl-[acp]. Hexanoyl-[acp] + NAD+ <=> trans-Hex-2-enoyl-[acp] + NADH + H+ (R04955, EC 1.3.1.9). Catalysed by enoyl-[acyl-carrier protein] reductase / trans-2-enoyl-CoA reductase (NAD+): CCZ37_05155, CCZ37_14925.
9) Hexanoyl-[acp] + Malonyl-[acyl-carrier protein] <=> 3-Oxooctanoyl-[acp]. Hexanoyl-[acp] + Malonyl-[acyl-carrier protein] <=> 3-Oxooctanoyl-[acp] + CO2 + Acyl-carrier protein (R04957, EC 2.3.1.179, 2.3.1.41). Catalysed by 3-oxoacyl-[acyl-carrier-protein] synthase I: CCZ37_09155; 3-oxoacyl-[acyl-carrier-protein] synthase II: CCZ37_08720.
10) 3-Oxooctanoyl-[acp] <=> (3R)-3-Hydroxyoctanoyl-[acyl-carrier protein]. (3R)-3-Hydroxyoctanoyl-[acyl-carrier protein] + NADP+ <=> 3-Oxooctanoyl-[acp] + NADPH + H+ (R04536, EC 1.1.1.100). Catalysed by 3-oxoacyl-[acyl-carrier protein] reductase: fabG.
11) (3R)-3-Hydroxyoctanoyl-[acyl-carrier protein] <=> trans-Oct-2-enoyl-[acp]. (3R)-3-Hydroxyoctanoyl-[acyl-carrier protein] <=> trans-Oct-2-enoyl-[acp] + H2O (R04537, EC 4.2.1.59). Catalysed by 3-hydroxyacyl-[acyl-carrier protein] dehydratase / trans-2-decenoyl-[acyl-carrier protein] isomerase: CCZ37_06360; 3-hydroxyacyl-[acyl-carrier-protein] dehydratase: fabZ.
12) trans-Oct-2-enoyl-[acp] <=> Octanoyl-[acp]. Octanoyl-[acp] + NAD+ <=> trans-Oct-2-enoyl-[acp] + NADH + H+ (R04958, EC 1.3.1.9). Catalysed by enoyl-[acyl-carrier protein] reductase / trans-2-enoyl-CoA reductase (NAD+): CCZ37_05155, CCZ37_14925.
13) Octanoyl-[acp] + Malonyl-[acyl-carrier protein] <=> 3-Oxodecanoyl-[acp]. Octanoyl-[acp] + Malonyl-[acyl-carrier protein] <=> 3-Oxodecanoyl-[acp] + CO2 + Acyl-carrier protein (R04960, EC 2.3.1.179, 2.3.1.41). Catalysed by 3-oxoacyl-[acyl-carrier-protein] synthase I: CCZ37_09155; 3-oxoacyl-[acyl-carrier-protein] synthase II: CCZ37_08720.
14) 3-Oxodecanoyl-[acp] <=> (3R)-3-Hydroxydecanoyl-[acyl-carrier protein]. (3R)-3-Hydroxydecanoyl-[acyl-carrier protein] + NADP+ <=> 3-Oxodecanoyl-[acp] + NADPH (R04534, EC 1.1.1.100). Catalysed by 3-oxoacyl-[acyl-carrier protein] reductase: fabG.
15) (3R)-3-Hydroxydecanoyl-[acyl-carrier protein] <=> trans-Dec-2-enoyl-[acp]. (3R)-3-Hydroxydecanoyl-[acyl-carrier protein] <=> trans-Dec-2-enoyl-[acp] + H2O (R04535, EC 4.2.1.59). Catalysed by 3-hydroxyacyl-[acyl-carrier protein] dehydratase / trans-2-decenoyl-[acyl-carrier protein] isomerase: CCZ37_06360; 3-hydroxyacyl-[acyl-carrier-protein] dehydratase: fabZ.
16) trans-Dec-2-enoyl-[acp] <=> Decanoyl-[acp]. Decanoyl-[acp] + NAD+ <=> trans-Dec-2-enoyl-[acp] + NADH + H+ (R04961, EC 1.3.1.9). Catalysed by enoyl-[acyl-carrier protein] reductase / trans-2-enoyl-CoA reductase (NAD+): CCZ37_05155, CCZ37_14925.
17) Decanoyl-[acp] + Malonyl-[acyl-carrier protein] <=> 3-Oxododecanoyl-[acp]. Decanoyl-[acp] + Malonyl-[acyl-carrier protein] <=> 3-Oxododecanoyl-[acp] + CO2 + Acyl-carrier protein (R04963, EC 2.3.1.179, 2.3.1.41). Catalysed by 3-oxoacyl-[acyl-carrier-protein] synthase I: CCZ37_09155; 3-oxoacyl-[acyl-carrier-protein] synthase II: CCZ37_08720.
18) 3-Oxododecanoyl-[acp] <=> (3R)-3-Hydroxydodecanoyl-[acyl-carrier protein]. (3R)-3-Hydroxydodecanoyl-[acyl-carrier protein] + NADP+ <=> 3-Oxododecanoyl-[acp] + NADPH + H+ (R04964, EC 1.1.1.100). Catalysed by 3-oxoacyl-[acyl-carrier protein] reductase: fabG.
19) (3R)-3-Hydroxydodecanoyl-[acyl-carrier protein] <=> trans-Dodec-2-enoyl-[acp]. (3R)-3-Hydroxydodecanoyl-[acyl-carrier protein] <=> trans-Dodec-2-enoyl-[acp] + H2O (R04965, EC 4.2.1.59). Catalysed by 3-hydroxyacyl-[acyl-carrier protein] dehydratase / trans-2-decenoyl-[acyl-carrier protein] isomerase: CCZ37_06360; 3-hydroxyacyl-[acyl-carrier-protein] dehydratase: fabZ.
20) trans-Dodec-2-enoyl-[acp] <=> Dodecanoyl-[acyl-carrier protein]. Dodecanoyl-[acyl-carrier protein] + NAD+ <=> trans-Dodec-2-enoyl-[acp] + NADH + H+ (R04724, EC 1.3.1.9). Catalysed by enoyl-[acyl-carrier protein] reductase / trans-2-enoyl-CoA reductase (NAD+): CCZ37_05155, CCZ37_14925.
21) Dodecanoyl-[acyl-carrier protein] + Malonyl-[acyl-carrier protein] <=> 3-Oxotetradecanoyl-[acp]. Dodecanoyl-[acyl-carrier protein] + Malonyl-[acyl-carrier protein] <=> 3-Oxotetradecanoyl-[acp] + CO2 + Acyl-carrier protein (R04726, EC 2.3.1.179, 2.3.1.41). Catalysed by 3-oxoacyl-[acyl-carrier-protein] synthase I: CCZ37_09155; 3-oxoacyl-[acyl-carrier-protein] synthase II: CCZ37_08720.
22) 3-Oxotetradecanoyl-[acp] <=> (3R)-3-Hydroxytetradecanoyl-[acyl-carrier protein]. (3R)-3-Hydroxytetradecanoyl-[acyl-carrier protein] + NADP+ <=> 3-Oxotetradecanoyl-[acp] + NADPH + H+ (R04566, EC 1.1.1.100). Catalysed by 3-oxoacyl-[acyl-carrier protein] reductase: fabG.
23) (3R)-3-Hydroxytetradecanoyl-[acyl-carrier protein] <=> trans-Tetradec-2-enoyl-[acp]. (3R)-3-Hydroxytetradecanoyl-[acyl-carrier protein] <=> trans-Tetradec-2-enoyl-[acp] + H2O (R04568, EC 4.2.1.59). Catalysed by 3-hydroxyacyl-[acyl-carrier protein] dehydratase / trans-2-decenoyl-[acyl-carrier protein] isomerase: CCZ37_06360; 3-hydroxyacyl-[acyl-carrier-protein] dehydratase: fabZ.
24) trans-Tetradec-2-enoyl-[acp] <=> Tetradecanoyl-[acp]. Tetradecanoyl-[acp] + NAD+ <=> trans-Tetradec-2-enoyl-[acp] + NADH + H+ (R04966, EC 1.3.1.9). Catalysed by enoyl-[acyl-carrier protein] reductase / trans-2-enoyl-CoA reductase (NAD+): CCZ37_05155, CCZ37_14925.
25) Tetradecanoyl-[acp] + Malonyl-[acyl-carrier protein] <=> 3-Oxohexadecanoyl-[acp]. Tetradecanoyl-[acp] + Malonyl-[acyl-carrier protein] <=> 3-Oxohexadecanoyl-[acp] + CO2 + Acyl-carrier protein (R04968, EC 2.3.1.179, 2.3.1.41). Catalysed by 3-oxoacyl-[acyl-carrier-protein] synthase I: CCZ37_09155; 3-oxoacyl-[acyl-carrier-protein] synthase II: CCZ37_08720.
26) 3-Oxohexadecanoyl-[acp] <=> (3R)-3-Hydroxypalmitoyl-[acyl-carrier protein]. (3R)-3-Hydroxypalmitoyl-[acyl-carrier protein] + NADP+ <=> 3-Oxohexadecanoyl-[acp] + NADPH + H+ (R04543, EC 1.1.1.100). Catalysed by 3-oxoacyl-[acyl-carrier protein] reductase: fabG.
27) (3R)-3-Hydroxypalmitoyl-[acyl-carrier protein] <=> trans-Hexadec-2-enoyl-[acp]. (3R)-3-Hydroxypalmitoyl-[acyl-carrier protein] <=> trans-Hexadec-2-enoyl-[acp] + H2O (R04544, EC 4.2.1.59). Catalysed by 3-hydroxyacyl-[acyl-carrier protein] dehydratase / trans-2-decenoyl-[acyl-carrier protein] isomerase: CCZ37_06360; 3-hydroxyacyl-[acyl-carrier-protein] dehydratase: fabZ.
28) trans-Hexadec-2-enoyl-[acp] <=> Hexadecanoyl-[acp]. Hexadecanoyl-[acp] + NAD+ <=> trans-Hexadec-2-enoyl-[acp] + NADH + H+ (R04969, EC 1.3.1.9). Catalysed by enoyl-[acyl-carrier protein] reductase / trans-2-enoyl-CoA reductase (NAD+): CCZ37_05155, CCZ37_14925.

## Reaction sequence 2 (genes listed for only part of it)
1) Palmitoyl-CoA <=> trans-Hexadec-2-enoyl-CoA. Palmitoyl-CoA + FAD <=> trans-Hexadec-2-enoyl-CoA + FADH2 (R01279, EC 1.3.99.-). Catalysed by acyl-CoA dehydrogenase: CCZ37_05150, fadE (CCZ37_09765).
2) trans-Hexadec-2-enoyl-CoA <=> (S)-3-Hydroxyhexadecanoyl-CoA. (S)-3-Hydroxyhexadecanoyl-CoA <=> trans-Hexadec-2-enoyl-CoA + H2O (R04738, EC 4.2.1.17). Catalysed by 3-hydroxyacyl-CoA dehydrogenase / enoyl-CoA hydratase / 3-hydroxybutyryl-CoA epimerase: CCZ37_08365; 3-hydroxyacyl-CoA dehydrogenase / enoyl-CoA hydratase / 3-hydroxybutyryl-CoA epimerase / enoyl-CoA isomerase: fadB (CCZ37_13200).
3) (S)-3-Hydroxyhexadecanoyl-CoA <=> 3-Oxopalmitoyl-CoA. (S)-3-Hydroxyhexadecanoyl-CoA + NAD+ <=> 3-Oxopalmitoyl-CoA + NADH + H+ (R04737, EC 1.1.1.35). Catalysed by 3-hydroxyacyl-CoA dehydrogenase / enoyl-CoA hydratase / 3-hydroxybutyryl-CoA epimerase: CCZ37_08365; 3-hydroxyacyl-CoA dehydrogenase / enoyl-CoA hydratase / 3-hydroxybutyryl-CoA epimerase / enoyl-CoA isomerase: fadB.
4) 3-Oxopalmitoyl-CoA <=> Tetradecanoyl-CoA + Acetyl-CoA. Tetradecanoyl-CoA + Acetyl-CoA <=> CoA + 3-Oxopalmitoyl-CoA (R03991, EC 2.3.1.16). Catalysed by acetyl-CoA acyltransferase: fadI (CCZ37_08370), fadA (CCZ37_13205).
5) Tetradecanoyl-CoA <=> trans-Tetradec-2-enoyl-CoA. Tetradecanoyl-CoA + FAD <=> trans-Tetradec-2-enoyl-CoA + FADH2 (R03990, EC 1.3.99.-). Catalysed by acyl-CoA dehydrogenase: CCZ37_05150, fadE.
6) trans-Tetradec-2-enoyl-CoA <=> (S)-3-Hydroxytetradecanoyl-CoA. (S)-3-Hydroxytetradecanoyl-CoA <=> trans-Tetradec-2-enoyl-CoA + H2O (R04740, EC 4.2.1.17). Catalysed by 3-hydroxyacyl-CoA dehydrogenase / enoyl-CoA hydratase / 3-hydroxybutyryl-CoA epimerase: CCZ37_08365; 3-hydroxyacyl-CoA dehydrogenase / enoyl-CoA hydratase / 3-hydroxybutyryl-CoA epimerase / enoyl-CoA isomerase: fadB.
7) (S)-3-Hydroxytetradecanoyl-CoA <=> 3-Oxotetradecanoyl-CoA. (S)-3-Hydroxytetradecanoyl-CoA + NAD+ <=> 3-Oxotetradecanoyl-CoA + NADH (R04739, EC 1.1.1.35). Catalysed by 3-hydroxyacyl-CoA dehydrogenase / enoyl-CoA hydratase / 3-hydroxybutyryl-CoA epimerase: CCZ37_08365; 3-hydroxyacyl-CoA dehydrogenase / enoyl-CoA hydratase / 3-hydroxybutyryl-CoA epimerase / enoyl-CoA isomerase: fadB.
8) 3-Oxotetradecanoyl-CoA <=> Lauroyl-CoA + Acetyl-CoA. Lauroyl-CoA + Acetyl-CoA <=> CoA + 3-Oxotetradecanoyl-CoA (R03858, EC 2.3.1.16). Catalysed by acetyl-CoA acyltransferase: fadI, fadA.
9) Lauroyl-CoA <=> 2-trans-Dodecenoyl-CoA. Lauroyl-CoA + FAD <=> 2-trans-Dodecenoyl-CoA + FADH2 (R03857, EC 1.3.99.-). Catalysed by acyl-CoA dehydrogenase: CCZ37_05150, fadE.
10) 2-trans-Dodecenoyl-CoA <=> (S)-3-Hydroxydodecanoyl-CoA. (S)-3-Hydroxydodecanoyl-CoA <=> 2-trans-Dodecenoyl-CoA + H2O (R04170, EC 4.2.1.17). Catalysed by 3-hydroxyacyl-CoA dehydrogenase / enoyl-CoA hydratase / 3-hydroxybutyryl-CoA epimerase: CCZ37_08365; 3-hydroxyacyl-CoA dehydrogenase / enoyl-CoA hydratase / 3-hydroxybutyryl-CoA epimerase / enoyl-CoA isomerase: fadB.
11) (S)-3-Hydroxydodecanoyl-CoA <=> 3-Oxododecanoyl-CoA. (S)-3-Hydroxydodecanoyl-CoA + NAD+ <=> 3-Oxododecanoyl-CoA + NADH + H+ (R04741, EC 1.1.1.35). Catalysed by 3-hydroxyacyl-CoA dehydrogenase / enoyl-CoA hydratase / 3-hydroxybutyryl-CoA epimerase: CCZ37_08365; 3-hydroxyacyl-CoA dehydrogenase / enoyl-CoA hydratase / 3-hydroxybutyryl-CoA epimerase / enoyl-CoA isomerase: fadB.
12) 3-Oxododecanoyl-CoA <=> Decanoyl-CoA + Acetyl-CoA. Decanoyl-CoA + Acetyl-CoA <=> CoA + 3-Oxododecanoyl-CoA (R04742, EC 2.3.1.16). Catalysed by acetyl-CoA acyltransferase: fadI, fadA.
13) Decanoyl-CoA <=> trans-Dec-2-enoyl-CoA. Decanoyl-CoA + FAD <=> trans-Dec-2-enoyl-CoA + FADH2 (R04754, EC 1.3.99.-). Catalysed by acyl-CoA dehydrogenase: CCZ37_05150, fadE.
14) trans-Dec-2-enoyl-CoA <=> (S)-Hydroxydecanoyl-CoA. (S)-Hydroxydecanoyl-CoA <=> trans-Dec-2-enoyl-CoA + H2O (R04744, EC 4.2.1.17). Catalysed by 3-hydroxyacyl-CoA dehydrogenase / enoyl-CoA hydratase / 3-hydroxybutyryl-CoA epimerase: CCZ37_08365; 3-hydroxyacyl-CoA dehydrogenase / enoyl-CoA hydratase / 3-hydroxybutyryl-CoA epimerase / enoyl-CoA isomerase: fadB.
15) (S)-Hydroxydecanoyl-CoA <=> 3-Oxodecanoyl-CoA. Reaction R04743. No gene is listed for this step.
16) 3-Oxodecanoyl-CoA <=> Octanoyl-CoA + Acetyl-CoA. Octanoyl-CoA + Acetyl-CoA <=> CoA + 3-Oxodecanoyl-CoA (R03778, EC 2.3.1.16). Catalysed by acetyl-CoA acyltransferase: fadI, fadA.
17) Octanoyl-CoA <=> trans-Oct-2-enoyl-CoA. Octanoyl-CoA + FAD <=> trans-Oct-2-enoyl-CoA + FADH2 (R03777, EC 1.3.99.-). Catalysed by acyl-CoA dehydrogenase: CCZ37_05150, fadE.
18) trans-Oct-2-enoyl-CoA <=> (S)-3-Hydroxyoctanoyl-CoA. (S)-3-Hydroxyoctanoyl-CoA <=> trans-Oct-2-enoyl-CoA + H2O (R04746, EC 4.2.1.17). Catalysed by 3-hydroxyacyl-CoA dehydrogenase / enoyl-CoA hydratase / 3-hydroxybutyryl-CoA epimerase: CCZ37_08365; 3-hydroxyacyl-CoA dehydrogenase / enoyl-CoA hydratase / 3-hydroxybutyryl-CoA epimerase / enoyl-CoA isomerase: fadB.
19) (S)-3-Hydroxyoctanoyl-CoA <=> 3-Oxooctanoyl-CoA. (S)-3-Hydroxyoctanoyl-CoA + NAD+ <=> 3-Oxooctanoyl-CoA + NADH + H+ (R04745, EC 1.1.1.35). Catalysed by 3-hydroxyacyl-CoA dehydrogenase / enoyl-CoA hydratase / 3-hydroxybutyryl-CoA epimerase: CCZ37_08365; 3-hydroxyacyl-CoA dehydrogenase / enoyl-CoA hydratase / 3-hydroxybutyryl-CoA epimerase / enoyl-CoA isomerase: fadB.
20) 3-Oxooctanoyl-CoA <=> Hexanoyl-CoA + Acetyl-CoA. Hexanoyl-CoA + Acetyl-CoA <=> CoA + 3-Oxooctanoyl-CoA (R04747, EC 2.3.1.16). Catalysed by acetyl-CoA acyltransferase: fadI, fadA.
21) Hexanoyl-CoA <=> trans-Hex-2-enoyl-CoA. Hexanoyl-CoA + FAD <=> trans-Hex-2-enoyl-CoA + FADH2 (R04751, EC 1.3.99.-). Catalysed by acyl-CoA dehydrogenase: CCZ37_05150, fadE.
22) trans-Hex-2-enoyl-CoA <=> (S)-Hydroxyhexanoyl-CoA. (S)-Hydroxyhexanoyl-CoA <=> trans-Hex-2-enoyl-CoA + H2O (R04749, EC 4.2.1.17). Catalysed by 3-hydroxyacyl-CoA dehydrogenase / enoyl-CoA hydratase / 3-hydroxybutyryl-CoA epimerase: CCZ37_08365; 3-hydroxyacyl-CoA dehydrogenase / enoyl-CoA hydratase / 3-hydroxybutyryl-CoA epimerase / enoyl-CoA isomerase: fadB.
23) (S)-Hydroxyhexanoyl-CoA <=> 3-Oxohexanoyl-CoA. (S)-Hydroxyhexanoyl-CoA + NAD+ <=> 3-Oxohexanoyl-CoA + NADH + H+ (R04748, EC 1.1.1.35). Catalysed by 3-hydroxyacyl-CoA dehydrogenase / enoyl-CoA hydratase / 3-hydroxybutyryl-CoA epimerase: CCZ37_08365; 3-hydroxyacyl-CoA dehydrogenase / enoyl-CoA hydratase / 3-hydroxybutyryl-CoA epimerase / enoyl-CoA isomerase: fadB.
24) 3-Oxohexanoyl-CoA <=> Butanoyl-CoA + Acetyl-CoA. Acetyl-CoA + Butanoyl-CoA <=> CoA + 3-Oxohexanoyl-CoA (R01177, EC 2.3.1.16, 2.3.1.9). Catalysed by acetyl-CoA C-acetyltransferase: CCZ37_17615; acetyl-CoA acyltransferase: fadI, fadA.
25) Butanoyl-CoA <=> Crotonoyl-CoA. Butanoyl-CoA + FAD <=> FADH2 + Crotonoyl-CoA (R01175, EC 1.3.99.-). Catalysed by acyl-CoA dehydrogenase: CCZ37_05150, fadE.
26) Crotonoyl-CoA <=> (S)-3-Hydroxybutanoyl-CoA. (S)-3-Hydroxybutanoyl-CoA <=> Crotonoyl-CoA + H2O (R03026, EC 4.2.1.17). Catalysed by 3-hydroxyacyl-CoA dehydrogenase / enoyl-CoA hydratase / 3-hydroxybutyryl-CoA epimerase: CCZ37_08365; 3-hydroxyacyl-CoA dehydrogenase / enoyl-CoA hydratase / 3-hydroxybutyryl-CoA epimerase / enoyl-CoA isomerase: fadB.
27) (S)-3-Hydroxybutanoyl-CoA <=> Acetoacetyl-CoA. (S)-3-Hydroxybutanoyl-CoA + NAD+ <=> Acetoacetyl-CoA + NADH + H+ (R01975, EC 1.1.1.35). Catalysed by 3-hydroxyacyl-CoA dehydrogenase / enoyl-CoA hydratase / 3-hydroxybutyryl-CoA epimerase: CCZ37_08365; 3-hydroxyacyl-CoA dehydrogenase / enoyl-CoA hydratase / 3-hydroxybutyryl-CoA epimerase / enoyl-CoA isomerase: fadB.
28) Acetoacetyl-CoA <=> Acetyl-CoA. 2 Acetyl-CoA <=> CoA + Acetoacetyl-CoA (R00238, EC 2.3.1.16, 2.3.1.9). Catalysed by acetyl-CoA C-acetyltransferase: CCZ37_17615; acetyl-CoA acyltransferase: fadI, fadA.

## Reaction sequence 3
1) 5-Phospho-alpha-D-ribose 1-diphosphate + L-Glutamine <=> 5-Phosphoribosylamine. 5-Phosphoribosylamine + Diphosphate + L-Glutamate <=> L-Glutamine + 5-Phospho-alpha-D-ribose 1-diphosphate + H2O (R01072, EC 2.4.2.14). Catalysed by amidophosphoribosyltransferase: CCZ37_04250.
2) 5-Phosphoribosylamine <=> 5'-Phosphoribosylglycinamide. ATP + 5-Phosphoribosylamine + Glycine <=> ADP + Orthophosphate + 5'-Phosphoribosylglycinamide (R04144, EC 6.3.4.13). Catalysed by phosphoribosylamine---glycine ligase: CCZ37_12175.
3) 5'-Phosphoribosylglycinamide <=> 5'-Phosphoribosyl-N-formylglycinamide. 10-Formyltetrahydrofolate + 5'-Phosphoribosylglycinamide <=> Tetrahydrofolate + 5'-Phosphoribosyl-N-formylglycinamide (R04325, EC 2.1.2.2). Catalysed by phosphoribosylglycinamide formyltransferase 1: CCZ37_09750. Alternatively: Formate + ATP + 5'-Phosphoribosylglycinamide <=> ADP + Orthophosphate + 5'-Phosphoribosyl-N-formylglycinamide (R06974, EC 6.3.1.21). Catalysed by phosphoribosylglycinamide formyltransferase 2: CCZ37_05320.
4) 5'-Phosphoribosyl-N-formylglycinamide <=> 2-(Formamido)-N1-(5'-phosphoribosyl)acetamidine. ATP + 5'-Phosphoribosyl-N-formylglycinamide + L-Glutamine + H2O <=> ADP + Orthophosphate + 2-(Formamido)-N1-(5'-phosphoribosyl)acetamidine + L-Glutamate (R04463, EC 6.3.5.3). Catalysed by phosphoribosylformylglycinamidine synthase: CCZ37_03625.
5) 2-(Formamido)-N1-(5'-phosphoribosyl)acetamidine <=> Aminoimidazole ribotide. ATP + 2-(Formamido)-N1-(5'-phosphoribosyl)acetamidine <=> ADP + Orthophosphate + Aminoimidazole ribotide (R04208, EC 6.3.3.1). Catalysed by phosphoribosylformylglycinamidine cyclo-ligase: CCZ37_09745.
6) Aminoimidazole ribotide <=> 5-Carboxyamino-1-(5-phospho-D-ribosyl)imidazole. ATP + Aminoimidazole ribotide + HCO3- <=> ADP + Orthophosphate + 5-Carboxyamino-1-(5-phospho-D-ribosyl)imidazole (R07404, EC 6.3.4.18). Catalysed by 5-(carboxyamino)imidazole ribonucleotide synthase: CCZ37_00195.
7) 5-Carboxyamino-1-(5-phospho-D-ribosyl)imidazole <=> 1-(5-Phospho-D-ribosyl)-5-amino-4-imidazolecarboxylate (R07405, EC 5.4.99.18). Catalysed by 5-(carboxyamino)imidazole ribonucleotide mutase: purE (CCZ37_00200).
8) 1-(5-Phospho-D-ribosyl)-5-amino-4-imidazolecarboxylate <=> 1-(5'-Phosphoribosyl)-5-amino-4-(N-succinocarboxamide)-imidazole. ATP + 1-(5-Phospho-D-ribosyl)-5-amino-4-imidazolecarboxylate + L-Aspartate <=> ADP + Orthophosphate + 1-(5'-Phosphoribosyl)-5-amino-4-(N-succinocarboxamide)-imidazole (R04591, EC 6.3.2.6). Catalysed by phosphoribosylaminoimidazole-succinocarboxamide synthase: CCZ37_07765.
9) 1-(5'-Phosphoribosyl)-5-amino-4-(N-succinocarboxamide)-imidazole <=> 1-(5'-Phosphoribosyl)-5-amino-4-imidazolecarboxamide. 1-(5'-Phosphoribosyl)-5-amino-4-(N-succinocarboxamide)-imidazole <=> Fumarate + 1-(5'-Phosphoribosyl)-5-amino-4-imidazolecarboxamide (R04559, EC 4.3.2.2). Catalysed by adenylosuccinate lyase: CCZ37_07695.
10) 1-(5'-Phosphoribosyl)-5-amino-4-imidazolecarboxamide <=> 1-(5'-Phosphoribosyl)-5-formamido-4-imidazolecarboxamide. 10-Formyltetrahydrofolate + 1-(5'-Phosphoribosyl)-5-amino-4-imidazolecarboxamide <=> Tetrahydrofolate + 1-(5'-Phosphoribosyl)-5-formamido-4-imidazolecarboxamide (R04560, EC 2.1.2.3). Catalysed by phosphoribosylaminoimidazolecarboxamide formyltransferase / IMP cyclohydrolase: purH (CCZ37_12170).
11) 1-(5'-Phosphoribosyl)-5-formamido-4-imidazolecarboxamide <=> IMP. IMP + H2O <=> 1-(5'-Phosphoribosyl)-5-formamido-4-imidazolecarboxamide (R01127, EC 3.5.4.10). Catalysed by phosphoribosylaminoimidazolecarboxamide formyltransferase / IMP cyclohydrolase: purH.

## Reaction sequence 4
1) beta-D-Glucose 6-phosphate <=> D-Glucono-1,5-lactone 6-phosphate. beta-D-Glucose 6-phosphate + NADP+ <=> D-Glucono-1,5-lactone 6-phosphate + NADPH + H+ (R02736, EC 1.1.1.363, 1.1.1.49). Catalysed by glucose-6-phosphate 1-dehydrogenase: CCZ37_13875. Alternatively: beta-D-Glucose 6-phosphate + NAD+ <=> D-Glucono-1,5-lactone 6-phosphate + NADH + H+ (R10907, EC 1.1.1.363). Catalysed by glucose-6-phosphate 1-dehydrogenase: CCZ37_13875.
2) D-Glucono-1,5-lactone 6-phosphate <=> 6-Phospho-D-gluconate. D-Glucono-1,5-lactone 6-phosphate + H2O <=> 6-Phospho-D-gluconate (R02035, EC 3.1.1.31). Catalysed by 6-phosphogluconolactonase: pgl (CCZ37_13870).
3) 6-Phospho-D-gluconate <=> D-Ribulose 5-phosphate. 6-Phospho-D-gluconate + NADP+ <=> D-Ribulose 5-phosphate + CO2 + NADPH + H+ (R01528, EC 1.1.1.44). Catalysed by 6-phosphogluconate dehydrogenase: CCZ37_13865. Alternatively: 6-Phospho-D-gluconate + NAD+ <=> D-Ribulose 5-phosphate + CO2 + NADH + H+ (R10221, EC 1.1.1.343). Catalysed by 6-phosphogluconate dehydrogenase: CCZ37_13865.
4) D-Ribulose 5-phosphate <=> D-Xylulose 5-phosphate (R01529, EC 5.1.3.1). Catalysed by ribulose-phosphate 3-epimerase: CCZ37_11670.
5) From the product of step 3: D-Ribulose 5-phosphate <=> D-Ribose 5-phosphate. D-Ribose 5-phosphate <=> D-Ribulose 5-phosphate (R01056, EC 5.3.1.6). Catalysed by ribose 5-phosphate isomerase A: CCZ37_10870.
6) D-Ribose 5-phosphate + D-Xylulose 5-phosphate <=> Sedoheptulose 7-phosphate + D-Glyceraldehyde 3-phosphate. Sedoheptulose 7-phosphate + D-Glyceraldehyde 3-phosphate <=> D-Ribose 5-phosphate + D-Xylulose 5-phosphate (R01641, EC 2.2.1.1). Catalysed by transketolase: tkt (CCZ37_01885), tkt (CCZ37_15470).
7) Sedoheptulose 7-phosphate + D-Glyceraldehyde 3-phosphate <=> D-Erythrose 4-phosphate + D-Fructose 6-phosphate (R08575, EC 2.2.1.2). Catalysed by transaldolase: tal (CCZ37_15475).
8) D-Erythrose 4-phosphate + D-Xylulose 5-phosphate <=> D-Fructose 6-phosphate + D-Glyceraldehyde 3-phosphate. D-Fructose 6-phosphate + D-Glyceraldehyde 3-phosphate <=> D-Erythrose 4-phosphate + D-Xylulose 5-phosphate (R01067, EC 2.2.1.1). Catalysed by transketolase: tkt.
9) D-Fructose 6-phosphate <=> alpha-D-Glucose 6-phosphate. alpha-D-Glucose 6-phosphate <=> D-Fructose 6-phosphate (R13199, EC 5.3.1.9). Catalysed by glucose-6-phosphate isomerase: CCZ37_01295.
10) alpha-D-Glucose 6-phosphate <=> beta-D-Glucose 6-phosphate (R02739, EC 5.1.3.15, 5.3.1.9). Catalysed by glucose-6-phosphate 1-epimerase: CCZ37_08285; glucose-6-phosphate isomerase: CCZ37_01295.

## Reaction sequence 5
1) Pyruvate <=> (S)-2-Acetolactate. (S)-2-Acetolactate + CO2 <=> 2 Pyruvate (R00226, EC 2.2.1.6). Catalysed by acetolactate synthase I/II/III large subunit: CCZ37_00100, ilvB (CCZ37_10885), alsS (CCZ37_13985); acetolactate synthase I/III small subunit: CCZ37_10880; acetolactate synthase II small subunit: CCZ37_00095.
2) (S)-2-Acetolactate <=> 3-Hydroxy-3-methyl-2-oxobutanoic acid (R05071, EC 1.1.1.86). Catalysed by ketol-acid reductoisomerase: CCZ37_12935.
3) 3-Hydroxy-3-methyl-2-oxobutanoic acid => (R)-2,3-Dihydroxy-3-methylbutanoate. (R)-2,3-Dihydroxy-3-methylbutanoate + NADP+ <=> 3-Hydroxy-3-methyl-2-oxobutanoic acid + NADPH + H+ (R04440, EC 1.1.1.86). Catalysed by ketol-acid reductoisomerase: CCZ37_12935.
  Alternative to steps 2-3: (S)-2-Acetolactate => (R)-2,3-Dihydroxy-3-methylbutanoate. (R)-2,3-Dihydroxy-3-methylbutanoate + NADP+ <=> (S)-2-Acetolactate + NADPH + H+ (R04439, EC 1.1.1.86). Catalysed by ketol-acid reductoisomerase: CCZ37_12935.
4) (R)-2,3-Dihydroxy-3-methylbutanoate <=> 3-Methyl-2-oxobutanoic acid. (R)-2,3-Dihydroxy-3-methylbutanoate <=> 3-Methyl-2-oxobutanoic acid + H2O (R04441, EC 4.2.1.9). Catalysed by dihydroxy-acid dehydratase: CCZ37_00085.
5) 3-Methyl-2-oxobutanoic acid <=> L-Valine. L-Valine + 2-Oxoglutarate <=> 3-Methyl-2-oxobutanoic acid + L-Glutamate (R01214, EC 2.6.1.42). Catalysed by branched-chain amino acid aminotransferase: CCZ37_00090.
6) New starting compound: 2-Oxobutanoate <=> (S)-2-Aceto-2-hydroxybutanoate. Pyruvate + 2-Oxobutanoate <=> (S)-2-Aceto-2-hydroxybutanoate + CO2 (R08648, EC 2.2.1.6). Catalysed by acetolactate synthase I/II/III large subunit: CCZ37_00100, ilvB, alsS; acetolactate synthase I/III small subunit: CCZ37_10880; acetolactate synthase II small subunit: CCZ37_00095.
7) (S)-2-Aceto-2-hydroxybutanoate <=> (R)-3-Hydroxy-3-methyl-2-oxopentanoate (R05069, EC 1.1.1.86). Catalysed by ketol-acid reductoisomerase: CCZ37_12935.
8) (R)-3-Hydroxy-3-methyl-2-oxopentanoate => (R)-2,3-Dihydroxy-3-methylpentanoate. (R)-2,3-Dihydroxy-3-methylpentanoate + NADP+ <=> (R)-3-Hydroxy-3-methyl-2-oxopentanoate + NADPH + H+ (R05068, EC 1.1.1.86). Catalysed by ketol-acid reductoisomerase: CCZ37_12935.
9) (R)-2,3-Dihydroxy-3-methylpentanoate <=> (S)-3-Methyl-2-oxopentanoic acid. (R)-2,3-Dihydroxy-3-methylpentanoate <=> (S)-3-Methyl-2-oxopentanoic acid + H2O (R05070, EC 4.2.1.9). Catalysed by dihydroxy-acid dehydratase: CCZ37_00085.
10) (S)-3-Methyl-2-oxopentanoic acid <=> L-Isoleucine. L-Isoleucine + 2-Oxoglutarate <=> (S)-3-Methyl-2-oxopentanoic acid + L-Glutamate (R02199, EC 2.6.1.42). Catalysed by branched-chain amino acid aminotransferase: CCZ37_00090.

## Reaction sequence 6
1) L-Glutamate <=> L-Glutamyl-tRNA(Glu). tRNA(Glu) + L-Glutamate + ATP <=> L-Glutamyl-tRNA(Glu) + Diphosphate + AMP (R05578, EC 6.1.1.17). Catalysed by glutamyl-tRNA synthetase: CCZ37_09700.
2) L-Glutamyl-tRNA(Glu) <=> (S)-4-Amino-5-oxopentanoate. L-Glutamyl-tRNA(Glu) + NADPH + H+ <=> (S)-4-Amino-5-oxopentanoate + tRNA(Glu) + NADP+ (R04109, EC 1.2.1.70). Catalysed by glutamyl-tRNA reductase: CCZ37_09465.
3) (S)-4-Amino-5-oxopentanoate <=> 5-Aminolevulinate. 5-Aminolevulinate <=> (S)-4-Amino-5-oxopentanoate (R02272, EC 5.4.3.8). Catalysed by glutamate-1-semialdehyde 2,1-aminomutase: hemL (CCZ37_02720).
4) 5-Aminolevulinate <=> Porphobilinogen. 2 5-Aminolevulinate <=> Porphobilinogen + 2 H2O (R00036, EC 4.2.1.24). Catalysed by porphobilinogen synthase: CCZ37_12980.
5) Porphobilinogen <=> Hydroxymethylbilane. 4 Porphobilinogen + H2O <=> Hydroxymethylbilane + 4 Ammonia (R00084, EC 2.5.1.61). Catalysed by hydroxymethylbilane synthase: CCZ37_00615.
6) Hydroxymethylbilane <=> Uroporphyrinogen III. Hydroxymethylbilane <=> Uroporphyrinogen III + H2O (R03165, EC 4.2.1.75). Catalysed by uroporphyrinogen-III synthase: CCZ37_00610.
7) Uroporphyrinogen III <=> Coproporphyrinogen III. Uroporphyrinogen III <=> Coproporphyrinogen III + 4 CO2 (R03197, EC 4.1.1.37). Catalysed by uroporphyrinogen decarboxylase: CCZ37_01065.
8) Coproporphyrinogen III <=> Protoporphyrinogen IX. Coproporphyrinogen III + Oxygen <=> Protoporphyrinogen IX + 2 CO2 + 2 H2O (R03220, EC 1.3.3.3). Catalysed by coproporphyrinogen III oxidase: CCZ37_00210. Alternatively: Coproporphyrinogen III + 2 S-Adenosyl-L-methionine <=> Protoporphyrinogen IX + 2 CO2 + 2 L-Methionine + 2 5'-Deoxyadenosine (R06895, EC 1.3.98.3). Catalysed by oxygen-independent coproporphyrinogen III oxidase: hemN (CCZ37_12945).
9) Protoporphyrinogen IX <=> Protoporphyrin. Protoporphyrinogen IX + 3 Quinone <=> Protoporphyrin + 3 Hydroquinone (R09489, EC 1.3.5.3). Catalysed by menaquinone-dependent protoporphyrinogen oxidase: CCZ37_13185.
10) Protoporphyrin <=> Heme. Protoporphyrin + Fe2+ <=> Heme + 2 H+ (R00310, EC 4.98.1.1). Catalysed by protoporphyrin/coproporphyrin ferrochelatase: CCZ37_04175.

## Reaction sequence 7
1) 5-Phospho-alpha-D-ribose 1-diphosphate <=> 1-(5-Phospho-D-ribosyl)-ATP. 1-(5-Phospho-D-ribosyl)-ATP + Diphosphate <=> ATP + 5-Phospho-alpha-D-ribose 1-diphosphate (R01071, EC 2.4.2.17). Catalysed by ATP phosphoribosyltransferase: CCZ37_07660.

The pathway described above: Metabolic pathways - Vibrio qinghaiensis
KEGG pathway vqi01100
Class: Pathway map
